Glycerolipid metabolism in Streptococcus gordonii str. Challis substr. CH1
Subsystem of KBase model GCF_000017005.1, a genome-scale metabolic model of Streptococcus gordonii str. Challis substr. CH1. It holds 3 reactions and 5 genes.
The model file names no subsystems; reactions are grouped by the subsystem or pathway that their identifiers have in BiGG, VMH, KEGG or MetaCyc, so a group may be only a fragment of its pathway.

reaction | equation | compartment | EC | gene rule | PMID
glycerol:NAD+ 2-oxidoreductase | NAD + Glycerol <-> NADH + H+ + Glycerone | cytosol | 1.1.1.6 | SGO_RS08760 | -
ATP:glycerol 3-phosphotransferase | ATP + Glycerol <-> ADP + H+ + Glycerol-3-phosphate | cytosol | 2.7.1.30 | SGO_RS03110 | -
Glycerol:NAD+ oxidoreductase | NAD + Glycerol <-> NADH + H+ + D-Glyceraldehyde | cytosol | 1.1.1.-, 1.1.1.1, 1.1.1.21 | SGO_RS08700 and SGO_RS02785 and SGO_RS00565 | -

Genes: SGO_RS08760, SGO_RS03110, SGO_RS08700, SGO_RS02785, SGO_RS00565